A KEGG organism pathway
Organism: Mycobacterium marinum E11 (Prokaryotes > Bacteria > Actinomycetota > Mycobacterium)
The steps and any description are KEGG's general ones. This genome's genes are matched to them by orthology.
Only part of this genome's gene assignments is listed here.

Reaction sequence 1
1. Decaprenol phosphate + UDP-N-acetyl-D-glucosamine => GlcNAc-pyrophosphoryldecaprenol. UDP-N-acetyl-D-glucosamine + Decaprenol phosphate <=> UMP + GlcNAc-pyrophosphoryldecaprenol (R12075, EC 2.7.8.35). Catalysed by UDP-GlcNAc:undecaprenyl-phosphate/decaprenyl-phosphate GlcNAc-1-phosphate transferase: rfe (MMARE11_39050).
2. GlcNAc-pyrophosphoryldecaprenol + dTDP-L-rhamnose => Rhamnosyl-N-acetyl-glucosaminyl-decaprenyl diphosphate. dTDP-L-rhamnose + GlcNAc-pyrophosphoryldecaprenol <=> dTDP + Rhamnosyl-N-acetyl-glucosaminyl-decaprenyl diphosphate (R12077, EC 2.4.1.289). Catalysed by N-acetylglucosaminyl-diphospho-decaprenol L-rhamnosyltransferase: wbbL1 (MMARE11_12420).
3. Rhamnosyl-N-acetyl-glucosaminyl-decaprenyl diphosphate + UDP-alpha-D-galactofuranose => Glycolipid 3. UDP-alpha-D-galactofuranose + Rhamnosyl-N-acetyl-glucosaminyl-decaprenyl diphosphate <=> UDP + Glycolipid 3 (R12078, EC 2.4.1.287). Catalysed by rhamnopyranosyl-N-acetylglucosaminyl-diphospho-decaprenol beta-1,3/1,4-galactofuranosyltransferase: MMARE11_51560.
4. Glycolipid 3 => Glycolipid 4. UDP-alpha-D-galactofuranose + Glycolipid 3 <=> UDP + Glycolipid 4 (R12079, EC 2.4.1.287). Catalysed by rhamnopyranosyl-N-acetylglucosaminyl-diphospho-decaprenol beta-1,3/1,4-galactofuranosyltransferase: MMARE11_51560.
5. Glycolipid 4 => Glycolipid 5. UDP-alpha-D-galactofuranose + Glycolipid 4 <=> UDP + Glycolipid 5 (R12080, EC 2.4.1.288). Catalysed by galactofuranosylgalactofuranosylrhamnosyl-N-acetylglucosaminyl-diphospho-decaprenol beta-1,5/1,6-galactofuranosyltransferase: glfT (MMARE11_51930).

Further reactions
  AGP + Trehalose monomycolate => mAGP. Trehalose monomycolate + AGP <=> alpha,alpha-Trehalose + mAGP (R13278, EC 2.3.1.-). Catalysed by diacylglycerol O-acyltransferase / trehalose O-mycolyltransferase / mycolyltransferase Ag85: fbpC (MMARE11_02980), fbpB (MMARE11_26980), fbpC_2 (MMARE11_43690), fbpA (MMARE11_51890).

Other genes on the map
  embA (MMARE11_51770): arabinosyltransferase A [K11385; EC 2.4.2.-]
  embB (MMARE11_51780): arabinosyltransferase B [K11386; EC 2.4.2.-]
  MMARE11_51750: conserved hypothetical transmembrane protein [K13686; EC 2.4.2.46]
  MMARE11_19670: conserved transmembrane protein [K16647; EC 2.4.2.47]
  MMARE11_04530: conserved transmembrane protein [K16648; EC 2.4.2.-]

The pathway described above: Arabinogalactan biosynthesis - Mycobacterium - Mycobacterium marinum E11
KEGG pathway mmae00572
Class: Metabolism > Glycan biosynthesis and metabolism

Just like lipoarabinomannan (map00571), arabinogalactan (AG) is a major heteropolysaccharide found on the mycobacterium cell wall. AG consists of a linear galactan chain of galactofuranosyl (Galf) residues covalently connected to peptidoglycan (PG), with branches of three similar arabinan chains comprising arabinofuranosyl (Araf) residues. The non-reducing ends of arabinans are often covalently attached to the long fatty acids of mycolic acids. Thus, the covalently linked network of PG and mycolylated AG, termed the mycolyl-arabinogalactan-peptidoglycan (mAGP) complex, forms an exceptionally robust cell wall and provides a permeability barrier to antibiotics.

Modules complete in this genome
  Galactofuranan biosynthesis, decaprenyl phosphate + UDP-GlcNAc (+ dTDP-Rha/UDP-Galf) => GL-5 (M00888)
